# Biosynthesis of amino acids - Algihabitans albus
KEGG pathway aalu01230
Organism: Algihabitans albus (Prokaryotes > Bacteria > Alphaproteobacteria > Algihabitans)
The steps and any description are KEGG's general ones. This genome's genes are matched to them by orthology.
Only part of this genome's gene assignments is listed here.
Class: Pathway map

This map presents a modular architecture of the biosynthesis pathways of twenty amino acids, which may be viewed as consisting of the core part and its extensions. The core part is the KEGG module for conversion of three-carbon compounds from glyceraldehyde-3P to pyruvate, together with the pathways around serine and glycine. This KEGG module is the most conserved one in the KEGG MODULE database and is found in almost all the completely sequenced genomes. The extensions are the pathways containing the reaction modules RM001, RM033, RM032, and RM002 for biosynthesis of branched-chain amino acids (left) and basic amino acids (bottom), and the pathways for biosynthesis of histidine and aromatic amino acids (top right). It is interesting to note that the so-called essential amino acids that cannot be synthesized in human and other organisms generally appear in these extensions. Furthermore, the bottom extension of basic amino acids appears to be most divergent containing multiple pathways for lysine biosynthesis and multiple gene sets for arginine biosynthesis.

## Valine/isoleucine biosynthesis, pyruvate => valine / 2-oxobutanoate => isoleucine (module M00019, complete in this genome)
1. Pyruvate => (S)-2-Acetolactate. (S)-2-Acetolactate + CO2 <=> 2 Pyruvate (R00226, EC 2.2.1.6). Catalysed by acetolactate synthase I/II/III large subunit: ABWI00_09370, ABWI00_12750, ABWI00_12830, ABWI00_13510, ABWI00_19480; acetolactate synthase I/III small subunit: ilvN (ABWI00_13505).
2. (S)-2-Acetolactate <=> 3-Hydroxy-3-methyl-2-oxobutanoic acid (R05071, EC 1.1.1.86). Catalysed by ketol-acid reductoisomerase: ilvC (ABWI00_13495).
3. 3-Hydroxy-3-methyl-2-oxobutanoic acid => (R)-2,3-Dihydroxy-3-methylbutanoate. (R)-2,3-Dihydroxy-3-methylbutanoate + NADP+ <=> 3-Hydroxy-3-methyl-2-oxobutanoic acid + NADPH + H+ (R04440, EC 1.1.1.86). Catalysed by ketol-acid reductoisomerase: ilvC.
* Alternative to steps 2-3: (S)-2-Acetolactate => (R)-2,3-Dihydroxy-3-methylbutanoate. (R)-2,3-Dihydroxy-3-methylbutanoate + NADP+ <=> (S)-2-Acetolactate + NADPH + H+ (R04439, EC 1.1.1.86). Catalysed by ketol-acid reductoisomerase: ilvC.
4. (R)-2,3-Dihydroxy-3-methylbutanoate => 3-Methyl-2-oxobutanoic acid. (R)-2,3-Dihydroxy-3-methylbutanoate <=> 3-Methyl-2-oxobutanoic acid + H2O (R04441, EC 4.2.1.9). Catalysed by dihydroxy-acid dehydratase: ilvD (ABWI00_06330).
5. 3-Methyl-2-oxobutanoic acid <=> L-Valine. L-Valine + 2-Oxoglutarate <=> 3-Methyl-2-oxobutanoic acid + L-Glutamate (R01214, EC 2.6.1.42). Catalysed by branched-chain amino acid aminotransferase: ABWI00_17980, ABWI00_20575.
6. New starting compound: 2-Oxobutanoate => (S)-2-Aceto-2-hydroxybutanoate. Pyruvate + 2-Oxobutanoate <=> (S)-2-Aceto-2-hydroxybutanoate + CO2 (R08648, EC 2.2.1.6). Catalysed by acetolactate synthase I/II/III large subunit: ABWI00_09370, ABWI00_12750, ABWI00_12830, ABWI00_13510, ABWI00_19480; acetolactate synthase I/III small subunit: ilvN.
7. (S)-2-Aceto-2-hydroxybutanoate <=> (R)-3-Hydroxy-3-methyl-2-oxopentanoate (R05069, EC 1.1.1.86). Catalysed by ketol-acid reductoisomerase: ilvC.
8. (R)-3-Hydroxy-3-methyl-2-oxopentanoate => (R)-2,3-Dihydroxy-3-methylpentanoate. (R)-2,3-Dihydroxy-3-methylpentanoate + NADP+ <=> (R)-3-Hydroxy-3-methyl-2-oxopentanoate + NADPH + H+ (R05068, EC 1.1.1.86). Catalysed by ketol-acid reductoisomerase: ilvC.
9. (R)-2,3-Dihydroxy-3-methylpentanoate => (S)-3-Methyl-2-oxopentanoic acid. (R)-2,3-Dihydroxy-3-methylpentanoate <=> (S)-3-Methyl-2-oxopentanoic acid + H2O (R05070, EC 4.2.1.9). Catalysed by dihydroxy-acid dehydratase: ilvD.
10. (S)-3-Methyl-2-oxopentanoic acid <=> L-Isoleucine. L-Isoleucine + 2-Oxoglutarate <=> (S)-3-Methyl-2-oxopentanoic acid + L-Glutamate (R02199, EC 2.6.1.42). Catalysed by branched-chain amino acid aminotransferase: ABWI00_17980, ABWI00_20575.

## Lysine biosynthesis, succinyl-DAP pathway, aspartate => lysine (module M00016, complete in this genome)
1. L-Aspartate => 4-Phospho-L-aspartate. ATP + L-Aspartate <=> ADP + 4-Phospho-L-aspartate (R00480, EC 2.7.2.4). Catalysed by aspartate kinase: ABWI00_20180.
2. 4-Phospho-L-aspartate => L-Aspartate 4-semialdehyde. L-Aspartate 4-semialdehyde + Orthophosphate + NADP+ <=> 4-Phospho-L-aspartate + NADPH + H+ (R02291, EC 1.2.1.11). Catalysed by aspartate-semialdehyde dehydrogenase: ABWI00_15950.
3. L-Aspartate 4-semialdehyde => (2S,4S)-4-Hydroxy-2,3,4,5-tetrahydrodipicolinate. L-Aspartate 4-semialdehyde + Pyruvate <=> (2S,4S)-4-Hydroxy-2,3,4,5-tetrahydrodipicolinate + H2O (R10147, EC 4.3.3.7). Catalysed by 4-hydroxy-tetrahydrodipicolinate synthase: dapA (ABWI00_09305), dapA (ABWI00_09950).
4. (2S,4S)-4-Hydroxy-2,3,4,5-tetrahydrodipicolinate => 2,3,4,5-Tetrahydrodipicolinate. 2,3,4,5-Tetrahydrodipicolinate + NAD+ + H2O <=> (2S,4S)-4-Hydroxy-2,3,4,5-tetrahydrodipicolinate + NADH + H+ (R04198, EC 1.17.1.8). Catalysed by 4-hydroxy-tetrahydrodipicolinate reductase: dapB (ABWI00_16390). Alternatively: 2,3,4,5-Tetrahydrodipicolinate + NADP+ + H2O <=> (2S,4S)-4-Hydroxy-2,3,4,5-tetrahydrodipicolinate + NADPH + H+ (R04199, EC 1.17.1.8). Catalysed by 4-hydroxy-tetrahydrodipicolinate reductase: dapB.
5. 2,3,4,5-Tetrahydrodipicolinate => N-Succinyl-2-L-amino-6-oxoheptanedioate. Succinyl-CoA + 2,3,4,5-Tetrahydrodipicolinate + H2O <=> CoA + N-Succinyl-2-L-amino-6-oxoheptanedioate (R04365, EC 2.3.1.117). Catalysed by 2,3,4,5-tetrahydropyridine-2,6-dicarboxylate N-succinyltransferase: dapD (ABWI00_17365).
6. N-Succinyl-2-L-amino-6-oxoheptanedioate => N-Succinyl-LL-2,6-diaminoheptanedioate. N-Succinyl-LL-2,6-diaminoheptanedioate + 2-Oxoglutarate <=> N-Succinyl-2-L-amino-6-oxoheptanedioate + L-Glutamate (R04475, EC 2.6.1.17). Catalysed by acetylornithine/N-succinyldiaminopimelate aminotransferase: ABWI00_13245.
7. N-Succinyl-LL-2,6-diaminoheptanedioate => LL-2,6-Diaminoheptanedioate. N-Succinyl-LL-2,6-diaminoheptanedioate + H2O <=> Succinate + LL-2,6-Diaminoheptanedioate (R02734, EC 3.5.1.18). Catalysed by succinyl-diaminopimelate desuccinylase: dapE (ABWI00_17370).
8. LL-2,6-Diaminoheptanedioate <=> meso-2,6-Diaminoheptanedioate (R02735, EC 5.1.1.7). Catalysed by diaminopimelate epimerase: dapF (ABWI00_15000).
9. meso-2,6-Diaminoheptanedioate => L-Lysine. meso-2,6-Diaminoheptanedioate <=> L-Lysine + CO2 (R00451, EC 4.1.1.20). Catalysed by diaminopimelate decarboxylase: lysA (ABWI00_15845).

## Methionine biosynthesis, aspartate => homoserine => methionine (module M00017, complete in this genome)
1. L-Aspartate => 4-Phospho-L-aspartate. Reaction R00480 (ABWI00_20180), as in step 1 of module M00016.
2. 4-Phospho-L-aspartate => L-Aspartate 4-semialdehyde. Reaction R02291 (ABWI00_15950), as in step 2 of module M00016.
3. L-Aspartate 4-semialdehyde => L-Homoserine. L-Homoserine + NAD+ <=> L-Aspartate 4-semialdehyde + NADH + H+ (R01773, EC 1.1.1.3). Catalysed by homoserine dehydrogenase: ABWI00_04185. Alternatively: L-Homoserine + NADP+ <=> L-Aspartate 4-semialdehyde + NADPH + H+ (R01775, EC 1.1.1.3). Catalysed by homoserine dehydrogenase: ABWI00_04185.
4. L-Homoserine => O-Succinyl-L-homoserine. Succinyl-CoA + L-Homoserine <=> CoA + O-Succinyl-L-homoserine (R01777, EC 2.3.1.46). Catalysed by homoserine O-acetyltransferase/O-succinyltransferase: ABWI00_02435, ABWI00_08410, ABWI00_19210.
5. O-Succinyl-L-homoserine => L-Cystathionine. O-Succinyl-L-homoserine + L-Cysteine <=> L-Cystathionine + Succinate (R03260, EC 2.5.1.48). Catalysed by cystathionine gamma-synthase: ABWI00_08390.
6. From the product of step 3: L-Homoserine => O-Phospho-L-homoserine. ATP + L-Homoserine <=> ADP + O-Phospho-L-homoserine (R01771, EC 2.7.1.39). Catalysed by homoserine kinase type II: ABWI00_19470.
7. O-Phospho-L-homoserine => L-Cystathionine. Reaction R13363.
8. L-Cystathionine => L-Homocysteine. L-Cystathionine + H2O <=> L-Homocysteine + Ammonia + Pyruvate (R01286, EC 4.4.1.13). Catalysed by cysteine-S-conjugate beta-lyase: metC (ABWI00_04770), metC (ABWI00_09190).
9. L-Homocysteine => L-Methionine. 5-Methyltetrahydrofolate + L-Homocysteine <=> Tetrahydrofolate + L-Methionine (R00946, EC 2.1.1.13). Catalysed by 5-methyltetrahydrofolate--homocysteine methyltransferase: metH (ABWI00_08610).

## Histidine biosynthesis, PRPP => histidine (module M00026, complete in this genome)
1. 5-Phospho-alpha-D-ribose 1-diphosphate => 1-(5-Phospho-D-ribosyl)-ATP. 1-(5-Phospho-D-ribosyl)-ATP + Diphosphate <=> ATP + 5-Phospho-alpha-D-ribose 1-diphosphate (R01071, EC 2.4.2.17). Catalysed by ATP phosphoribosyltransferase: hisG (ABWI00_21040).
2. 1-(5-Phospho-D-ribosyl)-ATP => Phosphoribosyl-AMP. 1-(5-Phospho-D-ribosyl)-ATP + H2O <=> Phosphoribosyl-AMP + Diphosphate (R04035, EC 3.6.1.31). Catalysed by phosphoribosyl-ATP pyrophosphohydrolase: ABWI00_16290.
3. Phosphoribosyl-AMP => 5-(5-Phospho-D-ribosylaminoformimino)-1-(5-phosphoribosyl)-imidazole-4-carboxamide. Phosphoribosyl-AMP + H2O <=> 5-(5-Phospho-D-ribosylaminoformimino)-1-(5-phosphoribosyl)-imidazole-4-carboxamide (R04037, EC 3.5.4.19). Catalysed by phosphoribosyl-AMP cyclohydrolase: hisI (ABWI00_11465).
4. 5-(5-Phospho-D-ribosylaminoformimino)-1-(5-phosphoribosyl)-imidazole-4-carboxamide <=> N-(5'-Phospho-D-1'-ribulosylformimino)-5-amino-1-(5''-phospho-D-ribosyl)-4-imidazolecarboxamide (R04640, EC 5.3.1.16). Catalysed by phosphoribosylformimino-5-aminoimidazole carboxamide ribotide isomerase: hisA (ABWI00_16280).
5. N-(5'-Phospho-D-1'-ribulosylformimino)-5-amino-1-(5''-phospho-D-ribosyl)-4-imidazolecarboxamide => D-erythro-1-(Imidazol-4-yl)glycerol 3-phosphate. N-(5'-Phospho-D-1'-ribulosylformimino)-5-amino-1-(5''-phospho-D-ribosyl)-4-imidazolecarboxamide + L-Glutamine <=> D-erythro-1-(Imidazol-4-yl)glycerol 3-phosphate + 1-(5'-Phosphoribosyl)-5-amino-4-imidazolecarboxamide + L-Glutamate (R04558, EC 4.3.2.10). Catalysed by imidazole glycerol-phosphate synthase subunit HisF: hisF (ABWI00_16285); imidazole glycerol-phosphate synthase subunit HisH: hisH (ABWI00_02000), hisH (ABWI00_16270).
6. D-erythro-1-(Imidazol-4-yl)glycerol 3-phosphate => 3-(Imidazol-4-yl)-2-oxopropyl phosphate. D-erythro-1-(Imidazol-4-yl)glycerol 3-phosphate <=> 3-(Imidazol-4-yl)-2-oxopropyl phosphate + H2O (R03457, EC 4.2.1.19). Catalysed by imidazoleglycerol-phosphate dehydratase: hisB (ABWI00_16265).
7. 3-(Imidazol-4-yl)-2-oxopropyl phosphate => L-Histidinol phosphate. L-Histidinol phosphate + 2-Oxoglutarate <=> 3-(Imidazol-4-yl)-2-oxopropyl phosphate + L-Glutamate (R03243, EC 2.6.1.9). Catalysed by histidinol-phosphate aminotransferase: hisC (ABWI00_19220).
8. L-Histidinol phosphate => L-Histidinol. L-Histidinol phosphate + H2O <=> L-Histidinol + Orthophosphate (R03013, EC 3.1.3.15). Catalysed by histidinol-phosphatase: hisN (ABWI00_14770).
9. L-Histidinol => L-Histidinal. L-Histidinol + NAD+ <=> L-Histidinal + NADH + H+ (R03012, EC 1.1.1.23). Catalysed by histidinol dehydrogenase: hisD (ABWI00_21035).
10. L-Histidinal => L-Histidine. L-Histidinal + H2O + NAD+ <=> L-Histidine + NADH + H+ (R01163, EC 1.1.1.23). Catalysed by histidinol dehydrogenase: hisD.

## Shikimate pathway, phosphoenolpyruvate + erythrose-4P => chorismate (module M00022, complete in this genome)
1. Phosphoenolpyruvate + D-Erythrose 4-phosphate => 2-Dehydro-3-deoxy-D-arabino-heptonate 7-phosphate. Phosphoenolpyruvate + D-Erythrose 4-phosphate + H2O <=> 2-Dehydro-3-deoxy-D-arabino-heptonate 7-phosphate + Orthophosphate (R01826, EC 2.5.1.54). Catalysed by 3-deoxy-7-phosphoheptulonate synthase: ABWI00_16480.
2. 2-Dehydro-3-deoxy-D-arabino-heptonate 7-phosphate => 3-Dehydroquinate. 2-Dehydro-3-deoxy-D-arabino-heptonate 7-phosphate <=> 3-Dehydroquinate + Orthophosphate (R03083, EC 4.2.3.4). Catalysed by 3-dehydroquinate synthase: aroB (ABWI00_18100).
3. 3-Dehydroquinate => 3-Dehydroshikimate. 3-Dehydroquinate <=> 3-Dehydroshikimate + H2O (R03084, EC 4.2.1.10). Catalysed by 3-dehydroquinate dehydratase II: aroQ (ABWI00_16010).
4. 3-Dehydroshikimate => Shikimate. Shikimate + NADP+ <=> 3-Dehydroshikimate + NADPH + H+ (R02413, EC 1.1.1.25). Catalysed by shikimate dehydrogenase: ABWI00_16830.
5. Shikimate => Shikimate 3-phosphate. ATP + Shikimate <=> ADP + Shikimate 3-phosphate (R02412, EC 2.7.1.71). Catalysed by shikimate kinase: ABWI00_18095.
6. Shikimate 3-phosphate => 5-O-(1-Carboxyvinyl)-3-phosphoshikimate. Phosphoenolpyruvate + Shikimate 3-phosphate <=> Orthophosphate + 5-O-(1-Carboxyvinyl)-3-phosphoshikimate (R03460, EC 2.5.1.19). Catalysed by 3-phosphoshikimate 1-carboxyvinyltransferase: aroA (ABWI00_13785).
7. 5-O-(1-Carboxyvinyl)-3-phosphoshikimate => Chorismate. 5-O-(1-Carboxyvinyl)-3-phosphoshikimate <=> Chorismate + Orthophosphate (R01714, EC 4.2.3.5). Catalysed by chorismate synthase: aroC (ABWI00_11690).

## Tryptophan biosynthesis, chorismate => tryptophan (module M00023, complete in this genome)
1. Chorismate => Anthranilate. Chorismate + Ammonia <=> Anthranilate + Pyruvate + H2O (R00985, EC 4.1.3.27). Catalysed by anthranilate synthase component I: trpE (ABWI00_04800); anthranilate synthase component II: ABWI00_06505. Alternatively: Chorismate + L-Glutamine <=> Anthranilate + Pyruvate + L-Glutamate (R00986, EC 4.1.3.27). Catalysed by anthranilate synthase component I: trpE; anthranilate synthase component II: ABWI00_06505.
2. Anthranilate => N-(5-Phospho-D-ribosyl)anthranilate. N-(5-Phospho-D-ribosyl)anthranilate + Diphosphate <=> Anthranilate + 5-Phospho-alpha-D-ribose 1-diphosphate (R01073, EC 2.4.2.18). Catalysed by anthranilate phosphoribosyltransferase: trpD (ABWI00_06510).
3. N-(5-Phospho-D-ribosyl)anthranilate <=> 1-(2-Carboxyphenylamino)-1-deoxy-D-ribulose 5-phosphate (R03509, EC 5.3.1.24). Catalysed by phosphoribosylanthranilate isomerase: ABWI00_15815.
4. 1-(2-Carboxyphenylamino)-1-deoxy-D-ribulose 5-phosphate => Indoleglycerol phosphate. 1-(2-Carboxyphenylamino)-1-deoxy-D-ribulose 5-phosphate <=> Indoleglycerol phosphate + CO2 + H2O (R03508, EC 4.1.1.48). Catalysed by indole-3-glycerol phosphate synthase: trpC (ABWI00_06515).
5. Indoleglycerol phosphate => L-Tryptophan. L-Serine + Indoleglycerol phosphate <=> L-Tryptophan + D-Glyceraldehyde 3-phosphate + H2O (R02722, EC 4.2.1.20). Catalysed by tryptophan synthase alpha chain: trpA (ABWI00_15805); tryptophan synthase beta chain: trpB (ABWI00_15810).

## Ornithine biosynthesis, glutamate => ornithine (module M00028, complete in this genome)
1. L-Glutamate => N-Acetyl-L-glutamate. Acetyl-CoA + L-Glutamate <=> CoA + N-Acetyl-L-glutamate (R00259, EC 2.3.1.1). Catalysed by glutamate N-acetyltransferase / amino-acid N-acetyltransferase: argJ (ABWI00_20120).
2. N-Acetyl-L-glutamate => N-Acetyl-L-glutamate 5-phosphate. ATP + N-Acetyl-L-glutamate <=> ADP + N-Acetyl-L-glutamate 5-phosphate (R02649, EC 2.7.2.8). Catalysed by acetylglutamate kinase: argB (ABWI00_17525).
3. N-Acetyl-L-glutamate 5-phosphate => N-Acetyl-L-glutamate 5-semialdehyde. N-Acetyl-L-glutamate 5-semialdehyde + Orthophosphate + NADP+ <=> N-Acetyl-L-glutamate 5-phosphate + NADPH + H+ (R03443, EC 1.2.1.38). Catalysed by N-acetyl-gamma-glutamyl-phosphate reductase: argC (ABWI00_08605).
4. N-Acetyl-L-glutamate 5-semialdehyde => N-Acetylornithine. N-Acetylornithine + 2-Oxoglutarate <=> N-Acetyl-L-glutamate 5-semialdehyde + L-Glutamate (R02283, EC 2.6.1.11). Catalysed by acetylornithine/N-succinyldiaminopimelate aminotransferase: ABWI00_13245.
5. N-Acetylornithine => L-Ornithine. N-Acetylornithine + H2O <=> Acetate + L-Ornithine (R00669, EC 3.5.1.16). Catalysed by acetylornithine deacetylase: argE (ABWI00_10095), ABWI00_13475. Alternatively: N-Acetylornithine + L-Glutamate <=> L-Ornithine + N-Acetyl-L-glutamate (R02282, EC 2.3.1.35). Catalysed by glutamate N-acetyltransferase / amino-acid N-acetyltransferase: argJ.

## Glycolysis, core module involving three-carbon compounds (module M00002, complete in this genome)
1. Glycerone phosphate <=> D-Glyceraldehyde 3-phosphate. D-Glyceraldehyde 3-phosphate <=> Glycerone phosphate (R01015, EC 5.3.1.1). Catalysed by triosephosphate isomerase (TIM): tpiA (ABWI00_04810).
2. D-Glyceraldehyde 3-phosphate <=> 3-Phospho-D-glyceroyl phosphate. D-Glyceraldehyde 3-phosphate + Orthophosphate + NAD+ <=> 3-Phospho-D-glyceroyl phosphate + NADH + H+ (R01061, EC 1.2.1.12). Catalysed by glyceraldehyde 3-phosphate dehydrogenase (phosphorylating): gap (ABWI00_11190).
3. 3-Phospho-D-glyceroyl phosphate <=> 3-Phospho-D-glycerate. ATP + 3-Phospho-D-glycerate <=> ADP + 3-Phospho-D-glyceroyl phosphate (R01512, EC 2.7.2.3). Catalysed by phosphoglycerate kinase: ABWI00_16355.
4. 3-Phospho-D-glycerate <=> 2-Phospho-D-glycerate. 2-Phospho-D-glycerate <=> 3-Phospho-D-glycerate (R01518, EC 5.4.2.11). Catalysed by 2,3-bisphosphoglycerate-dependent phosphoglycerate mutase: gpmA (ABWI00_13650).
5. 2-Phospho-D-glycerate <=> Phosphoenolpyruvate. 2-Phospho-D-glycerate <=> Phosphoenolpyruvate + H2O (R00658, EC 4.2.1.11). Catalysed by enolase 1/2/3: eno (ABWI00_04835).
6. Phosphoenolpyruvate => Pyruvate. ATP + Pyruvate <=> ADP + Phosphoenolpyruvate (R00200, EC 2.7.1.40). Catalysed by pyruvate kinase: pyk (ABWI00_08750).

## Pentose phosphate pathway, non-oxidative phase, fructose-6P => ribose-5P (module M00007, complete in this genome)
1. D-Fructose 6-phosphate + D-Glyceraldehyde 3-phosphate <=> D-Erythrose 4-phosphate + D-Xylulose 5-phosphate (R01067, EC 2.2.1.1). Catalysed by transketolase: ABWI00_09595, ABWI00_09600, tkt (ABWI00_11185).
2. D-Erythrose 4-phosphate + D-Fructose 6-phosphate <=> Sedoheptulose 7-phosphate + D-Glyceraldehyde 3-phosphate. Sedoheptulose 7-phosphate + D-Glyceraldehyde 3-phosphate <=> D-Erythrose 4-phosphate + D-Fructose 6-phosphate (R08575, EC 2.2.1.2). Catalysed by transaldolase: fsa (ABWI00_15270).
3. Sedoheptulose 7-phosphate + D-Glyceraldehyde 3-phosphate <=> D-Ribose 5-phosphate + D-Xylulose 5-phosphate (R01641, EC 2.2.1.1). Catalysed by transketolase: ABWI00_09595, ABWI00_09600, tkt.
4. D-Xylulose 5-phosphate <=> D-Ribulose 5-phosphate. D-Ribulose 5-phosphate <=> D-Xylulose 5-phosphate (R01529, EC 5.1.3.1). Catalysed by ribulose-phosphate 3-epimerase: rpe (ABWI00_19105).
5. D-Ribulose 5-phosphate <=> D-Ribose 5-phosphate. D-Ribose 5-phosphate <=> D-Ribulose 5-phosphate (R01056, EC 5.3.1.6). Catalysed by ribose 5-phosphate isomerase B: rpiB (ABWI00_05060).

## Serine biosynthesis, glycerate-3P => serine (module M00020, complete in this genome)
1. 3-Phospho-D-glycerate <=> 3-Phosphonooxypyruvate. 3-Phospho-D-glycerate + NAD+ <=> 3-Phosphonooxypyruvate + NADH + H+ (R01513, EC 1.1.1.95). Catalysed by D-3-phosphoglycerate dehydrogenase / 2-oxoglutarate reductase: ABWI00_10680, ABWI00_10815, serA (ABWI00_11030), ABWI00_20250.
2. 3-Phosphonooxypyruvate <=> O-Phospho-L-serine. O-Phospho-L-serine + 2-Oxoglutarate <=> 3-Phosphonooxypyruvate + L-Glutamate (R04173, EC 2.6.1.52). Catalysed by phosphoserine aminotransferase: ABWI00_11035.
3. O-Phospho-L-serine => L-Serine. O-Phospho-L-serine + H2O <=> L-Serine + Orthophosphate (R00582, EC 3.1.3.3). Catalysed by phosphoserine phosphatase: serB (ABWI00_13520); phosphoserine phosphatase: ABWI00_17210.

## Citrate cycle, first carbon oxidation, oxaloacetate => 2-oxoglutarate (module M00010, complete in this genome)
1. Oxaloacetate + Acetyl-CoA => Citrate. Citrate + CoA <=> Acetyl-CoA + H2O + Oxaloacetate (R00351, EC 2.3.3.1). Catalysed by citrate synthase: gltA (ABWI00_06550), ABWI00_20765.
2. Citrate => Isocitrate. Citrate <=> cis-Aconitate + H2O (R01325, EC 4.2.1.3). Catalysed by aconitate hydratase A / 2-methylisocitrate dehydratase: acnA (ABWI00_19345). Then: Isocitrate <=> cis-Aconitate + H2O (R01900, EC 4.2.1.3). Catalysed by aconitate hydratase A / 2-methylisocitrate dehydratase: acnA. Alternatively: Citrate <=> Isocitrate (R01324, EC 4.2.1.3). Catalysed by aconitate hydratase A / 2-methylisocitrate dehydratase: acnA.
3. Isocitrate => 2-Oxoglutarate. Isocitrate + NADP+ <=> Oxalosuccinate + NADPH + H+ (R01899, EC 1.1.1.42). Catalysed by isocitrate dehydrogenase: ABWI00_02290, ABWI00_17635. Then: Oxalosuccinate <=> 2-Oxoglutarate + CO2 (R00268, EC 1.1.1.42). Catalysed by isocitrate dehydrogenase: ABWI00_02290, ABWI00_17635. Alternatively: Isocitrate + NADP+ <=> 2-Oxoglutarate + CO2 + NADPH + H+ (R00267, EC 1.1.1.42). Catalysed by isocitrate dehydrogenase: ABWI00_02290, ABWI00_17635.

## Proline biosynthesis, glutamate => proline (module M00015, complete in this genome)
1. L-Glutamate => L-Glutamyl 5-phosphate. ATP + L-Glutamate <=> ADP + L-Glutamyl 5-phosphate (R00239, EC 2.7.2.11). Catalysed by glutamate 5-kinase: proB (ABWI00_15350).
2. L-Glutamyl 5-phosphate => L-Glutamate 5-semialdehyde. L-Glutamate 5-semialdehyde + Orthophosphate + NADP+ <=> L-Glutamyl 5-phosphate + NADPH + H+ (R03313, EC 1.2.1.41). Catalysed by glutamate-5-semialdehyde dehydrogenase: ABWI00_15345.
3. L-Glutamate 5-semialdehyde => (S)-1-Pyrroline-5-carboxylate. L-Glutamate 5-semialdehyde <=> (S)-1-Pyrroline-5-carboxylate + H2O (R03314). Non-enzymatic.
4. (S)-1-Pyrroline-5-carboxylate => L-Proline. L-Proline + NADP+ <=> (S)-1-Pyrroline-5-carboxylate + NADPH + H+ (R01251, EC 1.5.1.2). Catalysed by pyrroline-5-carboxylate reductase: proC (ABWI00_19330).

## Arginine biosynthesis, ornithine => arginine (module M00844, complete in this genome)
1. Carbamoyl phosphate + L-Ornithine => L-Citrulline. Carbamoyl phosphate + L-Ornithine <=> Orthophosphate + L-Citrulline (R01398, EC 2.1.3.3). Catalysed by ornithine carbamoyltransferase: argF (ABWI00_13240), argF (ABWI00_13860).
2. L-Citrulline + L-Aspartate => N-(L-Arginino)succinate. ATP + L-Citrulline + L-Aspartate <=> AMP + Diphosphate + N-(L-Arginino)succinate (R01954, EC 6.3.4.5). Catalysed by argininosuccinate synthase: ABWI00_19645.
3. N-(L-Arginino)succinate => L-Arginine + Fumarate. N-(L-Arginino)succinate <=> Fumarate + L-Arginine (R01086, EC 4.3.2.1). Catalysed by argininosuccinate lyase: argH (ABWI00_15855).

## Cysteine biosynthesis, serine => cysteine (module M00021, complete in this genome)
1. L-Serine => O-Acetyl-L-serine. L-Serine + Acetyl-CoA <=> O-Acetyl-L-serine + CoA (R00586, EC 2.3.1.30). Catalysed by serine O-acetyltransferase: cysE (ABWI00_17455).
2. O-Acetyl-L-serine + Hydrogen sulfide => L-Cysteine. O-Acetyl-L-serine + Hydrogen sulfide <=> L-Cysteine + Acetate (R00897, EC 2.5.1.47). Catalysed by cysteine synthase: ABWI00_06415, cysK (ABWI00_17205).

## Cysteine biosynthesis, homocysteine + serine => cysteine (module M00338, complete in this genome)
1. L-Serine + L-Homocysteine => L-Cystathionine. L-Serine + L-Homocysteine <=> L-Cystathionine + H2O (R01290, EC 4.2.1.22). Catalysed by cystathionine beta-synthase: ABWI00_03980.
2. L-Cystathionine => L-Cysteine. L-Cystathionine + H2O <=> L-Cysteine + Ammonia + 2-Oxobutanoate (R01001, EC 4.4.1.1). Catalysed by cystathionine gamma-lyase: ABWI00_03975.

## Isoleucine biosynthesis, pyruvate => 2-oxobutanoate (module M00535, partly present)
1. Pyruvate => (R)-2-Methylmalate. Reaction R07399.
2. (R)-2-Methylmalate => 2-Methylmaleate. (R)-2-Methylmalate <=> 2-Methylmaleate + H2O (R03896, EC 4.2.1.35). Catalysed by 3-isopropylmalate/(R)-2-methylmalate dehydratase large subunit: ABWI00_04330, leuC (ABWI00_12140), leuC (ABWI00_17355); 3-isopropylmalate/(R)-2-methylmalate dehydratase small subunit: ABWI00_04325, leuD (ABWI00_12135), leuD (ABWI00_15030).
3. 2-Methylmaleate => D-erythro-3-Methylmalate. 2-Methylmaleate + H2O <=> D-erythro-3-Methylmalate (R03898, EC 4.2.1.35). Catalysed by 3-isopropylmalate/(R)-2-methylmalate dehydratase large subunit: ABWI00_04330, leuC; 3-isopropylmalate/(R)-2-methylmalate dehydratase small subunit: ABWI00_04325, leuD.
4. D-erythro-3-Methylmalate => 2-Oxobutanoate. 2-Oxobutanoate + CO2 + NADH + H+ <=> D-erythro-3-Methylmalate + NAD+ (R00994, EC 1.1.1.85). Catalysed by 3-isopropylmalate dehydrogenase: leuB (ABWI00_15035).

## Further reactions
* N-Acetyl-L-citrulline => L-Citrulline. N-Acetyl-L-citrulline + H2O <=> Acetate + L-Citrulline (R09107, EC 3.5.1.16). Catalysed by acetylornithine deacetylase: argE, ABWI00_13475.
* L-Threonine => 2-Oxobutanoate. L-Threonine <=> 2-Oxobutanoate + Ammonia (R00996, EC 4.3.1.19). Catalysed by threonine dehydratase: ABWI00_03990, ABWI00_08430, ABWI00_09970.
* L-Methionine => S-Adenosyl-L-methionine. Orthophosphate + Diphosphate + S-Adenosyl-L-methionine <=> ATP + L-Methionine + H2O (R00177, EC 2.5.1.6). Catalysed by S-adenosylmethionine synthetase: ABWI00_07445, metK (ABWI00_17310).
* S-Adenosyl-L-homocysteine => S-Ribosyl-L-homocysteine. S-Adenosyl-L-homocysteine + H2O <=> S-Ribosyl-L-homocysteine + Adenine (R00194, EC 3.2.2.9). Catalysed by adenosylhomocysteine nucleosidase: ABWI00_08805.
* L-Arginine => L-Ornithine + Urea. L-Arginine + H2O <=> L-Ornithine + Urea (R00551, EC 3.5.3.1). Catalysed by arginase: ABWI00_04795.
* O-Phospho-L-homoserine => L-Threonine. O-Phospho-L-homoserine + H2O <=> L-Threonine + Orthophosphate (R01466, EC 4.2.3.1). Catalysed by threonine synthase: thrC (ABWI00_14725).
* D-Fructose 6-phosphate <=> D-Fructose 1,6-bisphosphate. ATP + D-Fructose 6-phosphate <=> ADP + D-Fructose 1,6-bisphosphate (R00756, EC 2.7.1.11). Catalysed by ATP-dependent phosphofructokinase / diphosphate-dependent phosphofructokinase: ABWI00_12400.
* D-Fructose 1,6-bisphosphate <=> D-Glyceraldehyde 3-phosphate. D-Fructose 1,6-bisphosphate <=> Glycerone phosphate + D-Glyceraldehyde 3-phosphate (R01068, EC 4.1.2.13). Catalysed by fructose-bisphosphate aldolase, class I: ABWI00_11215.
* Prephenate => Phenylpyruvate. Prephenate <=> Phenylpyruvate + H2O + CO2 (R01373, EC 4.2.1.51). Catalysed by prephenate dehydratase: ABWI00_14755.
* Phenylpyruvate => L-Phenylalanine. L-Phenylalanine + 2-Oxoglutarate <=> Phenylpyruvate + L-Glutamate (R00694, EC 2.6.1.1, 2.6.1.9). Catalysed by aspartate aminotransferase: ABWI00_02760, ABWI00_02840, ABWI00_20375; histidinol-phosphate aminotransferase: hisC.
* Prephenate => 3-(4-Hydroxyphenyl)pyruvate. Prephenate + NAD+ <=> 3-(4-Hydroxyphenyl)pyruvate + CO2 + NADH + H+ (R01728, EC 1.3.1.12). Catalysed by cyclohexadieny/prephenate dehydrogenase: ABWI00_19225.
* 3-(4-Hydroxyphenyl)pyruvate => L-Tyrosine. L-Tyrosine + 2-Oxoglutarate <=> 3-(4-Hydroxyphenyl)pyruvate + L-Glutamate (R00734, EC 2.6.1.1, 2.6.1.9). Catalysed by aspartate aminotransferase: ABWI00_02760, ABWI00_02840, ABWI00_20375; histidinol-phosphate aminotransferase: hisC.
* L-Arogenate => L-Tyrosine. L-Arogenate + NAD+ <=> L-Tyrosine + CO2 + NADH + H+ (R00732, EC 1.3.1.43). Catalysed by cyclohexadieny/prephenate dehydrogenase: ABWI00_19225.
* L-Arogenate => L-Phenylalanine. L-Arogenate <=> L-Phenylalanine + H2O + CO2 (R00691, EC 4.2.1.51). Catalysed by prephenate dehydratase: ABWI00_14755.
* D-Ribose 5-phosphate => 5-Phospho-alpha-D-ribose 1-diphosphate. ATP + D-Ribose 5-phosphate <=> AMP + 5-Phospho-alpha-D-ribose 1-diphosphate (R01049, EC 2.7.6.1). Catalysed by ribose-phosphate pyrophosphokinase: ABWI00_05990, ABWI00_20305.
* 3-Methyl-2-oxobutanoic acid => alpha-Isopropylmalate. alpha-Isopropylmalate + CoA <=> Acetyl-CoA + 3-Methyl-2-oxobutanoic acid + H2O (R01213, EC 2.3.3.13). Catalysed by 2-isopropylmalate synthase: cimA (ABWI00_10240), ABWI00_18760.
* alpha-Isopropylmalate => (2R,3S)-3-Isopropylmalate. (2R,3S)-3-Isopropylmalate <=> alpha-Isopropylmalate (R10170, EC 4.2.1.33). Catalysed by 3-isopropylmalate/(R)-2-methylmalate dehydratase large subunit: ABWI00_04330, leuC; 3-isopropylmalate/(R)-2-methylmalate dehydratase small subunit: ABWI00_04325, leuD.
* (2R,3S)-3-Isopropylmalate => 4-Methyl-2-oxopentanoate. (2R,3S)-3-Isopropylmalate + NAD+ <=> 4-Methyl-2-oxopentanoate + CO2 + NADH + H+ (R10052, EC 1.1.1.85). Catalysed by 3-isopropylmalate dehydrogenase: leuB.
* L-Aspartate <=> Oxaloacetate. L-Aspartate + 2-Oxoglutarate <=> Oxaloacetate + L-Glutamate (R00355, EC 2.6.1.1). Catalysed by aspartate aminotransferase: ABWI00_02760, ABWI00_02840, ABWI00_20375.
* L-Aspartate => L-Asparagine. ATP + L-Aspartate + L-Glutamine + H2O <=> AMP + Diphosphate + L-Asparagine + L-Glutamate (R00578, EC 6.3.5.4). Catalysed by asparagine synthase (glutamine-hydrolysing): ABWI00_01975, asnB (ABWI00_02045), asnB (ABWI00_02815), asnB (ABWI00_09650).
* L-Glutamate => L-Glutamine. ATP + L-Glutamate + Ammonia <=> ADP + Orthophosphate + L-Glutamine (R00253, EC 6.3.1.2). Catalysed by glutamine synthetase: ABWI00_01385, ABWI00_03565, glnA (ABWI00_06880), ABWI00_07600, ABWI00_10265, glnT (ABWI00_21095).
* L-Glutamine => L-Glutamate. 2 L-Glutamate + NADP+ <=> L-Glutamine + 2-Oxoglutarate + NADPH + H+ (R00114, EC 1.4.1.13). Catalysed by glutamate synthase (NADPH) large chain: gltB (ABWI00_19560); glutamate synthase (NADPH) small chain: ABWI00_19555.
* L-Threonine <=> Glycine. L-Threonine <=> Glycine + Acetaldehyde (R00751, EC 4.1.2.48). Catalysed by threonine aldolase: ABWI00_10990.
* Glycine <=> L-Serine. 5,10-Methylenetetrahydrofolate + Glycine + H2O <=> Tetrahydrofolate + L-Serine (R00945, EC 2.1.2.1). Catalysed by glycine hydroxymethyltransferase: glyA (ABWI00_05065).
* L-Serine => Pyruvate. L-Serine <=> Pyruvate + Ammonia (R00220, EC 4.3.1.19). Catalysed by threonine dehydratase: ABWI00_03990, ABWI00_08430, ABWI00_09970.
* (S)-1-Pyrroline-5-carboxylate => L-Proline. L-Proline + NAD+ <=> (S)-1-Pyrroline-5-carboxylate + NADH + H+ (R01248, EC 1.5.1.2). Catalysed by pyrroline-5-carboxylate reductase: proC.
* O-Phospho-L-serine => L-Cysteine. O-Phospho-L-serine + Hydrogen sulfide <=> L-Cysteine + Orthophosphate (R07274, EC 2.5.1.47). Catalysed by cysteine synthase: ABWI00_06415, cysK.
* L-Histidinol => L-Histidine. L-Histidinol + 2 NAD+ + H2O <=> L-Histidine + 2 NADH + 2 H+ (R01158, EC 1.1.1.23). Catalysed by histidinol dehydrogenase: hisD.
* L-Leucine <=> 4-Methyl-2-oxopentanoate. L-Leucine + 2-Oxoglutarate <=> 4-Methyl-2-oxopentanoate + L-Glutamate (R01090, EC 2.6.1.42). Catalysed by branched-chain amino acid aminotransferase: ABWI00_17980, ABWI00_20575.

## Modules complete in this genome
* Valine/isoleucine biosynthesis, pyruvate => valine / 2-oxobutanoate => isoleucine (M00019)
* Serine biosynthesis, glycerate-3P => serine (M00020)
* Cysteine biosynthesis, serine => cysteine (M00021)
* Shikimate pathway, phosphoenolpyruvate + erythrose-4P => chorismate (M00022)
* Tryptophan biosynthesis, chorismate => tryptophan (M00023)
* Histidine biosynthesis, PRPP => histidine (M00026)
* Ornithine biosynthesis, glutamate => ornithine (M00028)
* Cysteine biosynthesis, homocysteine + serine => cysteine (M00338)
* Citrate cycle, first carbon oxidation, oxaloacetate => 2-oxoglutarate (M00010)
* Glycolysis, core module involving three-carbon compounds (M00002)
* PRPP biosynthesis, ribose-5P => PRPP (M00005)
* Pentose phosphate pathway, non-oxidative phase, fructose-6P => ribose-5P (M00007)
* Proline biosynthesis, glutamate => proline (M00015)
* Lysine biosynthesis, succinyl-DAP pathway, aspartate => lysine (M00016)
* Methionine biosynthesis, aspartate => homoserine => methionine (M00017)
* Threonine biosynthesis, aspartate => homoserine => threonine (M00018)
* Isoleucine biosynthesis, threonine => 2-oxobutanoate => isoleucine (M00570)
* Leucine biosynthesis, 2-oxoisovalerate => 2-oxoisocaproate (M00432)
* Arginine biosynthesis, ornithine => arginine (M00844)
